AGORA2 Bacillus cereus VDM034: Drug metabolism
Organism: Bacillus cereus VDM034
8 reactions and 9 genes.

reaction | equation | compartment | EC | gene rule | PMID
5-aminosalicylic acid acetylation | 5-Aminosalicylic Acid (Mesalamine) + Acetyl-CoA → N-Acetyl-5-Aminosalicylic Acid + CoA | cytosol | - | 1053248.3.2030_48.peg or 1053248.3.2844_48.peg | -
Glycerone Phosphate Phosphohydrolase (Fostamatinib) | O2 [extracellular space] + R788 (Fostamatinib) [extracellular space] → CO2 [extracellular space] + H+ [cytosol] + phosphate [cytosol] + R406 [extracellular space] | several | - | 1053248.3.2685.peg or 1053248.3.3707.peg | -
Chloramphenicol Microbiota nitroreduction | Chloramphenicol + H+ + NADPH ⇌ H2O + NADP+ + Nitrosochloramphenicol | cytosol | - | 1053248.3.2459.peg or 1053248.3.2686.peg | -
Clonazepam Microbiota nitroreduction | Clonazepam + 3 H+ + 3 NADPH ⇌ 7-Aminoclonazepam + 2 H2O + 3 NADP+ | cytosol | - | 1053248.3.2459.peg or 1053248.3.2686.peg | -
Cytidine Deaminase (Gemcitabine) | Gemcitabine + H2O + H+ → 2,2-Difluorodeoxyuridine + Ammonium | cytosol | - | 1053248.3.1327.peg or 1053248.3.3663.peg | -
Cytosine Deaminase (5-Fluorocytosine) | 5-Fluorocytosine + H2O + H+ → 5-Fluorouracil + Ammonium | cytosol | - | 1053248.3.3842.peg | -
5-aminosalicylic acid acetylation | Acetyl-CoA + Isoniazid ⇌ N-Acetylisoniazid + CoA | cytosol | - | 1053248.3.2030_48.peg or 1053248.3.2844_48.peg | -
Nitrazepam Microbiota nitroreduction | 3 H+ + 3 NADPH + Nitrazepam, Benzalin, Neozepam ⇌ 7-Amino Nitrozepam + 2 H2O + 3 NADP+ | cytosol | - | 1053248.3.2459.peg or 1053248.3.2686.peg | -